One subsystem of SRR9274730.asm1 (Gibbons-Lab/2021_microbiome_course_data), a genome-scale metabolic model of an organism or community that the file does not name: 4 reactions and 8 genes.
The model file names no subsystems; reactions are grouped by the subsystem or pathway that their identifiers have in BiGG, VMH, KEGG or MetaCyc, so a group may be only a fragment of its pathway.

1. FRD5, EC 1.3.99.1
   Fumarate + Menaquinol 6 -> Menaquinone 6 + Succinate  (cytosol)
   Genes: k141_151_15

2. 2-oxoglutarate synthase (rev), EC 1.2.7.3
   2-Oxoglutarate + CoA + Oxidized ferredoxin -> H+ + CO2 + Reduced ferredoxin + Succinyl-CoA  (cytosol)
   Genes: k141_15_33 and k141_15_34

3. Pyruvate carboxylase, EC 6.4.1.1
   ATP + Bicarbonate + Pyruvate -> ADP + H+ + Oxaloacetate + Phosphate  (cytosol)
   Genes: k141_11_10 or k141_47_18 or k141_84_27 or (k141_47_17 and k141_84_27)

4. Pyruvate dehydrogenase (dihydrolipoamide dehydrogenase) reversible, EC 1.8.1.4
   Dihydrolipoamide + NAD+ -> H+ + Lipoamide + NADH  (cytosol)
   Genes: k141_151_12

Genes: k141_151_15, k141_15_33, k141_15_34, k141_11_10, k141_47_18, k141_84_27, k141_47_17, k141_151_12

Subsystem: TCA cycle